One subsystem of EMBL GEMs Photobacterium damselae subsp damselae KC Na 1, a genome-scale metabolic model of Photobacterium damselae subsp damselae KC Na 1: 15 reactions and 14 genes.
The model file names no subsystems; reactions are grouped by the subsystem or pathway that their identifiers have in BiGG, VMH, KEGG or MetaCyc, so a group may be only a fragment of its pathway.

1. Acetolactate synthase, EC 2.2.1.6
   H+ + 2 Pyruvate → (S)-2-Acetolactate + CO2  (cytosol)
   Genes: WP_086367801.1 or (WP_036764608.1 and WP_086367726.1) or (WP_065170789.1 and WP_086366311.1)

2. Ketol-acid reductoisomerase (2,3-dihydroxy-3-methylbutanoate), EC 1.1.1.86
   (R)-2,3-Dihydroxy-3-methylbutanoate + NADP+ ⇌ (S)-2-Acetolactate + H+ + NADPH  (cytosol)
   Genes: WP_086367706.1

3. Dihydroxy-acid dehydratase (2,3-dihydroxy-3-methylbutanoate), EC 4.2.1.9
   (R)-2,3-Dihydroxy-3-methylbutanoate → 3-Methyl-2-oxobutanoate + H2O  (cytosol)
   Genes: WP_086367725.1

4. 2-isopropylmalate synthase, EC 2.3.3.13
   3-Methyl-2-oxobutanoate + Acetyl-CoA + H2O → 3-Carboxy-3-hydroxy-4-methylpentanoate + CoA + H+  (cytosol)
   Genes: WP_086366309.1

5. 2-isopropylmalate hydratase, EC 4.2.1.33
   2-Isopropylmaleate + H2O ⇌ 3-Carboxy-3-hydroxy-4-methylpentanoate  (cytosol)
   Genes: WP_069530631.1 and WP_086366307.1

6. Valine transaminase, EC 2.6.1.6
   2-Oxoglutarate + L-Valine ⇌ 3-Methyl-2-oxobutanoate + L-Glutamate  (cytosol)
   Genes: WP_065171002.1

7. Isoleucine transaminase, EC 2.6.1.42
   2-Oxoglutarate + L-Isoleucine ⇌ (S)-3-Methyl-2-oxopentanoate + L-Glutamate  (cytosol)
   Genes: WP_065171002.1

8. Leucine transaminase (irreversible), EC 2.6.1.67
   4-Methyl-2-oxopentanoate + L-Glutamate → 2-Oxoglutarate + L-Leucine  (cytosol)
   Genes: WP_065171002.1

9. 3-isopropylmalate dehydrogenase, EC 1.1.1.85
   3-Carboxy-2-hydroxy-4-methylpentanoate + NAD+ → 3-Carboxy-4-methyl-2-oxopentanoate + H+ + NADH  (cytosol)
   Genes: WP_086366308.1

10. 2-Oxo-4-methyl-3-carboxypentanoate decarboxylation, EC 1.1.1.85
   3-Carboxy-4-methyl-2-oxopentanoate + H+ → 4-Methyl-2-oxopentanoate + CO2  (cytosol)
   Genes: WP_086366308.1 (can also be spontaneous)

11. 3-isopropylmalate dehydratase, EC 4.2.1.33
   3-Carboxy-2-hydroxy-4-methylpentanoate ⇌ 2-Isopropylmaleate + H2O  (cytosol)
   Genes: WP_069530631.1 and WP_086366307.1

12. L-threonine deaminase, EC 4.3.1.19
   L-Threonine → 2-Oxobutanoate + Ammonium  (cytosol)
   Genes: WP_086367087.1 or WP_086367724.1

13. 2-aceto-2-hydroxybutanoate synthase, EC 2.2.1.6
   2-Oxobutanoate + H+ + Pyruvate → (S)-2-Aceto-2-hydroxybutanoate + CO2  (cytosol)
   Genes: WP_086367801.1 or (WP_036764608.1 and WP_086367726.1) or (WP_065170789.1 and WP_086366311.1)

14. Ketol-acid reductoisomerase (2-Acetolactate), EC 1.1.1.86
   (S)-2-Aceto-2-hydroxybutanoate + H+ + NADPH ⇌ (R)-2,3-Dihydroxy-3-methylpentanoate + NADP+  (cytosol)
   Genes: WP_086367706.1

15. Dihydroxy-acid dehydratase (2,3-dihydroxy-3-methylpentanoate), EC 4.2.1.9
   (R)-2,3-Dihydroxy-3-methylpentanoate → (S)-3-Methyl-2-oxopentanoate + H2O  (cytosol)
   Genes: WP_086367725.1

Subsystem: Valine, leucine, and isoleucine metabolism